One subsystem of Andres (Talon-Jost/SynCom), a genome-scale metabolic model of an organism or community that the file does not name: 4 reactions and 3 genes.

1. D-arabinose-5-phosphate aldose-ketose-isomerase, EC 5.3.1.13
   D-Arabinose5-phosphate <-> D-Ribulose5-phosphate  (cytosol)
   Genes: gnl_DSMZ_unitig_0_quiver_consensus_1065843_1064890

2. phosphoenolpyruvate:D-arabinose-5-phosphate C-(1-carboxyvinyl)transferase (phosphate-hydrolysing, 2-carboxy-2-oxoethyl-forming), EC 2.5.1.55, 4.1.2.16
   H2O + Phosphoenolpyruvate + D-Arabinose5-phosphate -> Phosphate + 3-Deoxy-D-manno-octulosonate8-phosphate  (cytosol)
   Genes: gnl_DSMZ_unitig_0_quiver_consensus_1348907_1349749

3. 3-Deoxy-D-manno-octulosonate-8-phosphate 8-phosphohydrolase, EC 3.1.3.45
   H2O + 3-Deoxy-D-manno-octulosonate8-phosphate -> Phosphate + KDO  (cytosol)

4. CTP:3-deoxy-D-manno-octulosonate cytidylyltransferase, EC 2.7.7.38
   CTP + KDO -> PPi + H+ + CMP-KDO  (cytosol)
   Genes: gnl_DSMZ_unitig_0_quiver_consensus_1950307_1951068

Genes: gnl_DSMZ_unitig_0_quiver_consensus_1065843_1064890, gnl_DSMZ_unitig_0_quiver_consensus_1348907_1349749, gnl_DSMZ_unitig_0_quiver_consensus_1950307_1951068

Subsystem: CMP-3-deoxy-D-manno-octulosonate biosynthesis